Lysine biosynthesis in Levilactobacillus brevis
Subsystem of Lactobacillus brevis strain 3M004 (Tjmoutinho/Lactobacillus), a genome-scale metabolic model of Levilactobacillus brevis. It holds 3 reactions.
The model file names no subsystems; reactions are grouped by the subsystem or pathway that their identifiers have in BiGG, VMH, KEGG or MetaCyc, so a group may be only a fragment of its pathway.

1. rxn03012 (rxn03012_c), EC 3.5.99.-
   L-2-Amino-6-oxopimelate => H2O + H+ + tetrahydrodipicolinate  (cytosol)

2. UDP-N-acetylmuramoyl-L-alanyl-D-glutamate:(L)-meso-2,6-diaminoheptanedioate gamma-ligase (ADP-forming) (rxn02011_c), EC 6.3.2.13
   ATP + meso-2,6-Diaminopimelate + UDP-N-acetylmuramoyl-L-alanyl-D-glutamate => ADP + Phosphate + H+ + UDP-N-acetylmuramoyl-L-alanyl-D-gamma-glutamyl-meso-2-6-diaminopimelate  (cytosol)

3. UDP-N-acetylmuramoyl-L-alanyl-D-glutamyl-meso-2,6-diaminoheptanedioate:D-alanyl-D-alanine ligase(ADP-forming) (rxn03164_c), EC 6.3.2.10, 6.3.2.15
   ATP + Ala-Ala + UDP-N-acetylmuramoyl-L-alanyl-D-gamma-glutamyl-meso-2-6-diaminopimelate => ADP + Phosphate + H+ + UDP-N-acetylmuramoyl-L-alanyl-D-glutamyl-6-carboxy-L-lysyl-D-alanyl- D-alanine  (cytosol)